A KEGG organism pathway
Organism: Rhodococcus sp. M8 (Prokaryotes > Bacteria > Actinomycetota > Rhodococcus)
The steps and any description are KEGG's general ones. This genome's genes are matched to them by orthology.
Only part of this genome's gene assignments is listed here. (part 1 of 2)

[Reaction sequence 1 (genes listed for only part of it)]
(1) Benzoate <=> (1R,6S)-1,6-Dihydroxycyclohexa-2,4-diene-1-carboxylate. Benzoate + NADH + H+ + Oxygen <=> (1R,6S)-1,6-Dihydroxycyclohexa-2,4-diene-1-carboxylate + NAD+ (R05621, EC 1.14.12.10). Catalysed by benzoate/toluate 1,2-dioxygenase subunit alpha: benA (ISO16_14865); benzoate/toluate 1,2-dioxygenase subunit beta: benB (ISO16_14870); benzoate/toluate 1,2-dioxygenase reductase component: ISO16_14875.
(2) (1R,6S)-1,6-Dihydroxycyclohexa-2,4-diene-1-carboxylate <=> Catechol. Reaction R00813.
(3) New starting compound: Toluate <=> cis-1,2-Dihydroxy-4-methylcyclohexa-3,5-diene-1-carboxylate. Toluate + Oxygen + NADH + H+ <=> cis-1,2-Dihydroxy-4-methylcyclohexa-3,5-diene-1-carboxylate + NAD+ (R05290, EC 1.14.12.-). Catalysed by benzoate/toluate 1,2-dioxygenase subunit alpha: benA; benzoate/toluate 1,2-dioxygenase subunit beta: benB; benzoate/toluate 1,2-dioxygenase reductase component: ISO16_14875.
(4) cis-1,2-Dihydroxy-4-methylcyclohexa-3,5-diene-1-carboxylate <=> 4-Methylcatechol. Reaction R05292.
(5) New starting compound: o-Toluate <=> 1,2-Dihydroxy-6-methylcyclohexa-3,5-dienecarboxylate. o-Toluate + Oxygen + NADH + H+ <=> 1,2-Dihydroxy-6-methylcyclohexa-3,5-dienecarboxylate + NAD+ (R05428, EC 1.14.12.-). Catalysed by benzoate/toluate 1,2-dioxygenase subunit alpha: benA; benzoate/toluate 1,2-dioxygenase subunit beta: benB; benzoate/toluate 1,2-dioxygenase reductase component: ISO16_14875.
(6) 1,2-Dihydroxy-6-methylcyclohexa-3,5-dienecarboxylate <=> 2,3-Dihydroxytoluene. Reaction R05314.
(7) New starting compound: m-Methylbenzoate <=> 1,6-Dihydroxy-5-methylcyclohexa-2,4-dienecarboxylate. m-Methylbenzoate + NADH + Oxygen + H+ <=> 1,6-Dihydroxy-5-methylcyclohexa-2,4-dienecarboxylate + NAD+ (R05665, EC 1.14.12.-). Catalysed by benzoate/toluate 1,2-dioxygenase subunit alpha: benA; benzoate/toluate 1,2-dioxygenase subunit beta: benB; benzoate/toluate 1,2-dioxygenase reductase component: ISO16_14875.
(8) 1,6-Dihydroxy-5-methylcyclohexa-2,4-dienecarboxylate <=> 2,3-Dihydroxytoluene. Reaction R05309.

[Reaction sequence 2 (genes listed for only part of it)]
(1) D-Fructose 6-phosphate + D-Glyceraldehyde 3-phosphate <=> D-Erythrose 4-phosphate + D-Xylulose 5-phosphate (R01067, EC 2.2.1.1). Catalysed by transketolase: ISO16_02965.
(2) D-Erythrose 4-phosphate + D-Fructose 6-phosphate <=> Sedoheptulose 7-phosphate + D-Glyceraldehyde 3-phosphate. Sedoheptulose 7-phosphate + D-Glyceraldehyde 3-phosphate <=> D-Erythrose 4-phosphate + D-Fructose 6-phosphate (R08575, EC 2.2.1.2). Catalysed by transaldolase: tal (ISO16_02960).
(3) Sedoheptulose 7-phosphate + D-Glyceraldehyde 3-phosphate <=> D-Ribose 5-phosphate + D-Xylulose 5-phosphate (R01641, EC 2.2.1.1). Catalysed by transketolase: ISO16_02965.
(4) D-Xylulose 5-phosphate <=> D-Ribulose 5-phosphate. Reaction R01529.
(5) D-Ribulose 5-phosphate <=> D-Ribose 5-phosphate. Reaction R01056.

[Reaction sequence 3]
(1) Nitrate <=> Nitrite. Nitrite + Acceptor + H2O <=> Nitrate + Reduced acceptor (R00798, EC 1.7.99.-). Catalysed by nitrate reductase / nitrite oxidoreductase, beta subunit: narH (ISO16_01485); nitrate reductase gamma subunit: narI (ISO16_01495). Alternatively: Nitrate + Hydroquinone <=> Nitrite + Quinone + H2O (R09497, EC 1.7.5.1). Catalysed by nitrate reductase / nitrite oxidoreductase, beta subunit: narH; nitrate reductase gamma subunit: narI.
(2) Nitrite <=> Ammonia. Ammonia + 3 NAD+ + 2 H2O <=> Nitrite + 3 NADH + 3 H+ (R00787, EC 1.7.1.4). Catalysed by nitrite reductase [NAD(P)H] large subunit: ISO16_03350.

[Reaction sequence 4 (genes listed for only part of it)]
(1) beta-D-Glucose 6-phosphate <=> D-Glucono-1,5-lactone 6-phosphate. Reaction R02736.
(2) D-Glucono-1,5-lactone 6-phosphate <=> 6-Phospho-D-gluconate. D-Glucono-1,5-lactone 6-phosphate + H2O <=> 6-Phospho-D-gluconate (R02035, EC 3.1.1.31). Catalysed by 6-phosphogluconolactonase: pgl (ISO16_02945).
(3) 6-Phospho-D-gluconate <=> 2-Dehydro-3-deoxy-6-phospho-D-gluconate. Reaction R02036.
(4) 2-Dehydro-3-deoxy-6-phospho-D-gluconate <=> D-Glyceraldehyde 3-phosphate + Pyruvate (R05605, EC 4.1.2.14). Catalysed by 2-dehydro-3-deoxyphosphogluconate aldolase / (4S)-4-hydroxy-2-oxoglutarate aldolase: eda (ISO16_15820).

[Reaction sequence 5 (genes listed for only part of it)]
(1) Sulfate <=> Adenylyl sulfate. ATP + Sulfate <=> Diphosphate + Adenylyl sulfate (R00529, EC 2.7.7.4). Catalysed by bifunctional enzyme CysN/CysC: cysC (ISO16_27605).
(2) Adenylyl sulfate <=> 3'-Phosphoadenylyl sulfate. ATP + Adenylyl sulfate <=> ADP + 3'-Phosphoadenylyl sulfate (R00509, EC 2.7.1.25). Catalysed by bifunctional enzyme CysN/CysC: cysC.
(3) 3'-Phosphoadenylyl sulfate <=> Sulfite. Reaction R02021.
(4) Sulfite <=> Hydrogen sulfide. Reaction R00858 or R00859.

[Reaction sequence 6 (genes listed for only part of it)]
(1) beta-D-Glucose 6-phosphate <=> D-Glucono-1,5-lactone 6-phosphate. Reaction R02736 or R10907.
(2) D-Glucono-1,5-lactone 6-phosphate <=> 6-Phospho-D-gluconate. Reaction R02035 (pgl), as in step 2 of reaction sequence 4.
(3) 6-Phospho-D-gluconate <=> D-Ribulose 5-phosphate. 6-Phospho-D-gluconate + NADP+ <=> D-Ribulose 5-phosphate + CO2 + NADPH + H+ (R01528, EC 1.1.1.44). Catalysed by 6-phosphogluconate dehydrogenase: gndA (ISO16_03705). Alternatively: 6-Phospho-D-gluconate + NAD+ <=> D-Ribulose 5-phosphate + CO2 + NADH + H+ (R10221, EC 1.1.1.343). Catalysed by 6-phosphogluconate dehydrogenase: gndA.
(4) D-Ribulose 5-phosphate <=> D-Xylulose 5-phosphate. Reaction R01529.
(5) From the product of step 3: D-Ribulose 5-phosphate <=> D-Ribose 5-phosphate. Reaction R01056.
(6) D-Ribose 5-phosphate + D-Xylulose 5-phosphate <=> Sedoheptulose 7-phosphate + D-Glyceraldehyde 3-phosphate. Reaction R01641 (ISO16_02965), as in step 3 of reaction sequence 2.
(7) Sedoheptulose 7-phosphate + D-Glyceraldehyde 3-phosphate <=> D-Erythrose 4-phosphate + D-Fructose 6-phosphate. Reaction R08575 (tal), as in step 2 of reaction sequence 2.
(8) D-Erythrose 4-phosphate + D-Xylulose 5-phosphate <=> D-Fructose 6-phosphate + D-Glyceraldehyde 3-phosphate. Reaction R01067 (ISO16_02965), as in step 1 of reaction sequence 2.
(9) D-Fructose 6-phosphate <=> alpha-D-Glucose 6-phosphate. alpha-D-Glucose 6-phosphate <=> D-Fructose 6-phosphate (R13199, EC 5.3.1.9). Catalysed by glucose-6-phosphate isomerase: pgi (ISO16_14970), pgi (ISO16_24235).
(10) alpha-D-Glucose 6-phosphate <=> beta-D-Glucose 6-phosphate (R02739, EC 5.3.1.9). Catalysed by glucose-6-phosphate isomerase: pgi.

[Reaction sequence 7 (genes listed for only part of it)]
(1) Catechol <=> cis,cis-Muconate. Catechol + Oxygen <=> cis,cis-Muconate (R00817, EC 1.13.11.1). Catalysed by catechol 1,2-dioxygenase: catA (ISO16_09920), catA (ISO16_14820).
(2) cis,cis-Muconate <=> (S)-5-Oxo-2,5-dihydrofuran-2-acetate. Reaction R06989.
(3) (S)-5-Oxo-2,5-dihydrofuran-2-acetate <=> 2-Oxo-2,3-dihydrofuran-5-acetate (R06990, EC 5.3.3.4). Catalysed by muconolactone D-isomerase: catC (ISO16_14810).
(4) 2-Oxo-2,3-dihydrofuran-5-acetate <=> 3-Oxoadipate. 2-Oxo-2,3-dihydrofuran-5-acetate + H2O <=> 3-Oxoadipate (R02991, EC 3.1.1.24). Catalysed by 3-oxoadipate enol-lactonase / 4-carboxymuconolactone decarboxylase: pcaD (ISO16_14670).

[Further reactions]
3-Hydroxypropionyl-CoA <=> Propenoyl-CoA. 3-Hydroxypropionyl-CoA <=> Propenoyl-CoA + H2O (R03045, EC 4.2.1.17). Catalysed by enoyl-CoA hydratase: ISO16_27565.
(R)-Methylmalonyl-CoA <=> Succinyl-CoA (R00833, EC 5.4.99.2). Catalysed by methylmalonyl-CoA mutase: mutA (ISO16_03155), scpA (ISO16_03160).
Crotonoyl-CoA <=> (S)-3-Hydroxybutanoyl-CoA. (S)-3-Hydroxybutanoyl-CoA <=> Crotonoyl-CoA + H2O (R03026, EC 4.2.1.17). Catalysed by enoyl-CoA hydratase: ISO16_27565.
Acetoacetyl-CoA <=> Acetyl-CoA. 2 Acetyl-CoA <=> CoA + Acetoacetyl-CoA (R00238, EC 2.3.1.16, 2.3.1.9). Catalysed by acetyl-CoA C-acetyltransferase: ISO16_14500, ISO16_21425, ISO16_21770, ISO16_22935; acetyl-CoA acyltransferase: ISO16_15385, ISO16_19685.
2-Hydroxy-2,4-pentadienoate <=> 4-Hydroxy-2-oxopentanoate. 2-Hydroxy-2,4-pentadienoate + H2O <=> 4-Hydroxy-2-oxopentanoate (R02601, EC 4.2.1.80). Catalysed by 2-keto-4-pentenoate hydratase: ISO16_26870.
4-Hydroxy-2-oxopentanoate <=> Pyruvate + Acetaldehyde. Acetaldehyde + Pyruvate <=> 4-Hydroxy-2-oxopentanoate (R00750, EC 4.1.3.39). Catalysed by 4-hydroxy 2-oxovalerate aldolase: dmpG (ISO16_12110), dmpG (ISO16_21165), dmpG (ISO16_25685), dmpG (ISO16_26860).
Acetaldehyde <=> Acetyl-CoA. Acetaldehyde + CoA + NAD+ <=> Acetyl-CoA + NADH + H+ (R00228, EC 1.2.1.10). Catalysed by acetaldehyde dehydrogenase / alcohol dehydrogenase: adhE (ISO16_03845).
Acetyl-CoA <=> Pyruvate. 2 Reduced ferredoxin + Acetyl-CoA + CO2 + 2 H+ <=> 2 Oxidized ferredoxin + Pyruvate + CoA (R01196, EC 1.2.7.1, 1.2.7.11). Catalysed by 2-oxoglutarate/2-oxoacid ferredoxin oxidoreductase subunit beta: ISO16_15105; pyruvate-ferredoxin/flavodoxin oxidoreductase: nifJ (ISO16_14010).
Acetyl-CoA <=> Pyruvate. Pyruvate + CoA + Oxidized flavodoxin <=> Acetyl-CoA + CO2 + Reduced flavodoxin (R10866, EC 1.2.8.1). Catalysed by pyruvate-ferredoxin/flavodoxin oxidoreductase: nifJ.
Phosphoenolpyruvate <=> Oxaloacetate. Orthophosphate + Oxaloacetate <=> H2O + Phosphoenolpyruvate + CO2 (R00345, EC 4.1.1.31). Catalysed by phosphoenolpyruvate carboxylase: ppc (ISO16_02915).
Succinate <=> Succinyl-CoA. ATP + Succinate + CoA <=> ADP + Orthophosphate + Succinyl-CoA (R00405, EC 6.2.1.5). Catalysed by succinyl-CoA synthetase alpha subunit: sucD (ISO16_24270); succinyl-CoA synthetase beta subunit: sucC (ISO16_24265).
Succinyl-CoA <=> 2-Oxoglutarate. 2 Reduced ferredoxin + Succinyl-CoA + CO2 + 2 H+ <=> 2 Oxidized ferredoxin + 2-Oxoglutarate + CoA (R01197, EC 1.2.7.11, 1.2.7.3). Catalysed by 2-oxoglutarate/2-oxoacid ferredoxin oxidoreductase subunit beta: ISO16_15105.
2-Oxoglutarate <=> Isocitrate. Isocitrate + NADP+ <=> 2-Oxoglutarate + CO2 + NADPH + H+ (R00267, EC 1.1.1.42). Catalysed by isocitrate dehydrogenase: ISO16_07425.
Isocitrate <=> Oxalosuccinate. Isocitrate + NADP+ <=> Oxalosuccinate + NADPH + H+ (R01899, EC 1.1.1.42). Catalysed by isocitrate dehydrogenase: ISO16_07425.
Oxalosuccinate <=> 2-Oxoglutarate. Oxalosuccinate <=> 2-Oxoglutarate + CO2 (R00268, EC 1.1.1.42). Catalysed by isocitrate dehydrogenase: ISO16_07425.
2-Oxoglutarate <=> L-Glutamate. L-Glutamate + NADP+ + H2O <=> 2-Oxoglutarate + Ammonia + NADPH + H+ (R00248, EC 1.4.1.13, 1.4.1.4). Catalysed by glutamate dehydrogenase (NADP+): gdhA (ISO16_00340); glutamate synthase (NADPH) large chain: gltB (ISO16_04545), gltB (ISO16_17575).
3-Phospho-D-glyceroyl phosphate <=> D-Glyceraldehyde 3-phosphate. D-Glyceraldehyde 3-phosphate + Orthophosphate + NAD+ <=> 3-Phospho-D-glyceroyl phosphate + NADH + H+ (R01061, EC 1.2.1.12). Catalysed by glyceraldehyde 3-phosphate dehydrogenase (phosphorylating): gap (ISO16_02895).
D-Glyceraldehyde 3-phosphate + Glycerone phosphate <=> D-Fructose 1,6-bisphosphate. D-Fructose 1,6-bisphosphate <=> Glycerone phosphate + D-Glyceraldehyde 3-phosphate (R01068, EC 4.1.2.13). Catalysed by fructose-bisphosphate aldolase, class II: fbaA (ISO16_10255).
D-Fructose 1,6-bisphosphate <=> D-Fructose 6-phosphate. D-Fructose 1,6-bisphosphate + H2O <=> D-Fructose 6-phosphate + Orthophosphate (R00762, EC 3.1.3.11). Catalysed by fructose-1,6-bisphosphatase II: glpX (ISO16_25325).
D-Erythrose 4-phosphate + Glycerone phosphate <=> Sedoheptulose 1,7-bisphosphate. Sedoheptulose 1,7-bisphosphate <=> Glycerone phosphate + D-Erythrose 4-phosphate (R01829, EC 4.1.2.13). Catalysed by fructose-bisphosphate aldolase, class II: fbaA.
5-Aminopentanoate <=> 5-Oxopentanoate. 5-Aminopentanoate + 2-Oxoglutarate <=> 5-Oxopentanoate + L-Glutamate (R02274, EC 2.6.1.48). Catalysed by 4-aminobutyrate aminotransferase / (S)-3-amino-2-methylpropionate transaminase / 5-aminovalerate transaminase: gabT (ISO16_11905), gabT (ISO16_16900).
L-2-Aminoadipate 6-semialdehyde <=> L-2-Aminoadipate (R13037). Catalysed by L-aminoadipate-semialdehyde dehydrogenase: ISO16_07155.
2-Phospho-D-glycerate <=> Phosphoenolpyruvate. 2-Phospho-D-glycerate <=> Phosphoenolpyruvate + H2O (R00658, EC 4.2.1.11). Catalysed by enolase 1/2/3: eno (ISO16_25085).
trans-Cinnamate <=> cis-3-(3-Carboxyethenyl)-3,5-cyclohexadiene-1,2-diol. trans-Cinnamate + Oxygen + NADH + H+ <=> cis-3-(3-Carboxyethenyl)-3,5-cyclohexadiene-1,2-diol + NAD+ (R06783, EC 1.14.12.19). Catalysed by 3-phenylpropionate/trans-cinnamate dioxygenase ferredoxin reductase component: ISO16_26825.
p-Tolualdehyde <=> Toluate. p-Tolualdehyde + NADP+ + H2O <=> Toluate + NADPH + H+ (R05289, EC 1.2.1.28). Catalysed by benzaldehyde dehydrogenase (NAD): ISO16_26475.
2-Methylbenzaldehyde <=> o-Toluate. 2-Methylbenzaldehyde + NADP+ + H2O <=> o-Toluate + NADPH + H+ (R05663, EC 1.2.1.28). Catalysed by benzaldehyde dehydrogenase (NAD): ISO16_26475.
3-Methylbenzaldehyde <=> m-Methylbenzoate. 3-Methylbenzaldehyde + NADP+ + H2O <=> m-Methylbenzoate + NADPH + H+ (R05664, EC 1.2.1.28). Catalysed by benzaldehyde dehydrogenase (NAD): ISO16_26475.
5-Carboxy-2-pentenoyl-CoA <=> (3S)-3-Hydroxyadipyl-CoA. 5-Carboxy-2-pentenoyl-CoA + H2O <=> (3S)-3-Hydroxyadipyl-CoA (R06942, EC 4.2.1.17). Catalysed by enoyl-CoA hydratase: ISO16_27565.
3-Oxoadipyl-CoA <=> Succinyl-CoA. Succinyl-CoA + Acetyl-CoA <=> CoA + 3-Oxoadipyl-CoA (R00829, EC 2.3.1.16). Catalysed by acetyl-CoA acyltransferase: ISO16_15385, ISO16_19685.
Acetyl phosphate <=> Acetyl-CoA. Acetyl-CoA + Orthophosphate <=> CoA + Acetyl phosphate (R00230, EC 2.3.1.8). Catalysed by phosphate acetyltransferase: pta (ISO16_09915).
5,10-Methylenetetrahydrofolate <=> 5-Methyltetrahydrofolate. 5-Methyltetrahydrofolate + NAD+ <=> 5,10-Methylenetetrahydrofolate + NADH + H+ (R07168, EC 1.5.1.54). Catalysed by methylenetetrahydrofolate reductase (NADH): metF (ISO16_05145).
Coenzyme F420-0 <=> Coenzyme F420-1. Coenzyme F420-0 + GTP + L-Glutamate <=> Coenzyme F420-1 + GDP + Orthophosphate (R09399, EC 6.3.2.31). Catalysed by dehydro coenzyme F420 reductase / coenzyme F420-0:L-glutamate ligase / coenzyme F420-1:gamma-L-glutamate ligase: ISO16_06965.
Coenzyme F420-1 <=> Coenzyme F420. Coenzyme F420-1 + GTP + L-Glutamate <=> Coenzyme F420 + GDP + Orthophosphate (R09400, EC 6.3.2.34). Catalysed by dehydro coenzyme F420 reductase / coenzyme F420-0:L-glutamate ligase / coenzyme F420-1:gamma-L-glutamate ligase: ISO16_06965.
L-Aspartate 4-semialdehyde <=> L-2,4-Diaminobutanoate. L-Glutamate + L-Aspartate 4-semialdehyde <=> 2-Oxoglutarate + L-2,4-Diaminobutanoate (R06977, EC 2.6.1.76). Catalysed by diaminobutyrate-2-oxoglutarate transaminase: ectB (ISO16_00835).
L-2,4-Diaminobutanoate <=> N(gamma)-Acetyldiaminobutyrate. L-2,4-Diaminobutanoate + Acetyl-CoA <=> N(gamma)-Acetyldiaminobutyrate + CoA (R06978, EC 2.3.1.178). Catalysed by L-2,4-diaminobutyric acid acetyltransferase: ectA (ISO16_00840).
2-Hydroxycyclohexane-1-carbonyl-CoA <=> 2-Oxocyclohexane-1-carbonyl-CoA. 2-Hydroxycyclohexane-1-carbonyl-CoA + NAD+ <=> 2-Oxocyclohexane-1-carbonyl-CoA + NADH + H+ (R05582, EC 1.1.1.-). Catalysed by 2-hydroxycyclohexanecarboxyl-CoA dehydrogenase: ISO16_16125.
3-Oxopropanoate <=> Acetyl-CoA. 3-Oxopropanoate + CoA + NAD+ <=> Acetyl-CoA + CO2 + NADH + H+ (R00705, EC 1.2.1.18, 1.2.1.27). Catalysed by malonate-semialdehyde dehydrogenase (acetylating) / methylmalonate-semialdehyde dehydrogenase: ISO16_27545.
3-Oxopropanoate <=> Acetyl-CoA. 3-Oxopropanoate + CoA + NADP+ <=> Acetyl-CoA + CO2 + NADPH + H+ (R00706, EC 1.2.1.18). Catalysed by malonate-semialdehyde dehydrogenase (acetylating) / methylmalonate-semialdehyde dehydrogenase: ISO16_27545.
Benzaldehyde <=> Benzoate. Benzaldehyde + NAD+ + H2O <=> Benzoate + NADH + H+ (R01419, EC 1.2.1.28). Catalysed by benzaldehyde dehydrogenase (NAD): ISO16_26475.
Nitrite <=> Ammonia. Ammonia + 3 NADP+ + 2 H2O <=> Nitrite + 3 NADPH + 3 H+ (R00789, EC 1.7.1.4). Catalysed by nitrite reductase [NAD(P)H] large subunit: ISO16_03350.
Acetaldehyde <=> Acetate. Acetaldehyde + NAD+ + H2O <=> Acetate + NADH + H+ (R00710, EC 1.2.1.3). Catalysed by aldehyde dehydrogenase (NAD+): ISO16_22955.
Fumarate + Acetoacetate <=> 4-Fumarylacetoacetate. Acetoacetate + Fumarate <=> 4-Fumarylacetoacetate + H2O (R01364, EC 3.7.1.2). Catalysed by fumarylacetoacetase: fahA (ISO16_14115).
Dehydro coenzyme F420-0 <=> Coenzyme F420-0. Coenzyme F420-0 + FMN <=> Dehydro coenzyme F420-0 + Reduced FMN (R12720, EC 1.3.8.17). Catalysed by dehydro coenzyme F420 reductase / coenzyme F420-0:L-glutamate ligase / coenzyme F420-1:gamma-L-glutamate ligase: ISO16_06965.
Pyruvate <=> Acetyl-CoA. Pyruvate + CoA + NAD+ <=> Acetyl-CoA + CO2 + NADH + H+ (R00209, EC 1.2.1.104). Catalysed by pyruvate dehydrogenase E1 component subunit alpha: pdhA (ISO16_04475); dihydrolipoyl dehydrogenase: lpdA (ISO16_09600), lpdA (ISO16_12240); pyruvate dehydrogenase E2 component (dihydrolipoyllysine-residue acetyltransferase): ISO16_12245.
4-Methylcatechol <=> 3-Methyl-cis,cis-hexadienedioate. 4-Methylcatechol + Oxygen <=> 3-Methyl-cis,cis-hexadienedioate (R05299, EC 1.13.11.1). Catalysed by catechol 1,2-dioxygenase: catA.
Oxaloacetate <=> Phosphoenolpyruvate. GTP + Oxaloacetate <=> GDP + Phosphoenolpyruvate + CO2 (R00431, EC 4.1.1.32). Catalysed by phosphoenolpyruvate carboxykinase (GTP): ISO16_12625.
Oxaloacetate <=> Phosphoenolpyruvate. ITP + Oxaloacetate <=> IDP + Phosphoenolpyruvate + CO2 (R00726, EC 4.1.1.32). Catalysed by phosphoenolpyruvate carboxykinase (GTP): ISO16_12625.
L-Glutamate <=> L-Glutamine. 2 L-Glutamate + NADP+ <=> L-Glutamine + 2-Oxoglutarate + NADPH + H+ (R00114, EC 1.4.1.13). Catalysed by glutamate synthase (NADPH) large chain: gltB.
2-Oxoglutarate <=> Succinyl-CoA. 2-Oxoglutarate + CoA + NAD+ <=> Succinyl-CoA + CO2 + NADH + H+ (R08549, EC 1.2.1.105). Catalysed by dihydrolipoyl dehydrogenase: lpdA.
L-Glutamate <=> 4-Aminobutanoate. L-Glutamate <=> 4-Aminobutanoate + CO2 (R00261, EC 4.1.1.15). Catalysed by glutamate decarboxylase: ISO16_17130.
4-Aminobutanoate <=> Succinate semialdehyde. 4-Aminobutanoate + 2-Oxoglutarate <=> Succinate semialdehyde + L-Glutamate (R01648, EC 2.6.1.19). Catalysed by 4-aminobutyrate aminotransferase / (S)-3-amino-2-methylpropionate transaminase / 5-aminovalerate transaminase: gabT.
L-Glutamate <=> L-Glutamyl-tRNA(Glu). tRNA(Glu) + L-Glutamate + ATP <=> L-Glutamyl-tRNA(Glu) + Diphosphate + AMP (R05578, EC 6.1.1.17). Catalysed by glutamyl-tRNA synthetase: ISO16_06050, gluQRS (ISO16_19195).
5-Aminolevulinate <=> Porphobilinogen. 2 5-Aminolevulinate <=> Porphobilinogen + 2 H2O (R00036, EC 4.2.1.24). Catalysed by porphobilinogen synthase: hemB (ISO16_09010).
Porphobilinogen <=> Hydroxymethylbilane. 4 Porphobilinogen + H2O <=> Hydroxymethylbilane + 4 Ammonia (R00084, EC 2.5.1.61). Catalysed by hydroxymethylbilane synthase: hemC (ISO16_09020).
Uroporphyrinogen III <=> Precorrin 2. 2 S-Adenosyl-L-methionine + Uroporphyrinogen III <=> 2 S-Adenosyl-L-homocysteine + Precorrin 2 (R03194, EC 2.1.1.107). Catalysed by uroporphyrin-III C-methyltransferase / precorrin-2 dehydrogenase / sirohydrochlorin ferrochelatase: cobA (ISO16_01340).
Precorrin 2 <=> Sirohydrochlorin. Precorrin 2 + NAD+ <=> Sirohydrochlorin + NADH + H+ (R03947, EC 1.3.1.76). Catalysed by uroporphyrin-III C-methyltransferase / precorrin-2 dehydrogenase / sirohydrochlorin ferrochelatase: cobA.
Isocitrate <=> Glyoxylate. Isocitrate <=> Succinate + Glyoxylate (R00479, EC 4.1.3.1). Catalysed by isocitrate/methylisocitrate lyase: aceA (ISO16_09505).

This pathway is Microbial metabolism in diverse environments - Rhodococcus sp. M8.
KEGG pathway rhmm01120
Class: Pathway map
